Generated by homology with MetaCyc database (JunGeng/Microbiota-D3): L-lysine biosynthesis VI
Organism: Bacteroides caccae
6 reactions and 7 genes.

1. 4-hydroxy-tetrahydrodipicolinate synthase, EC 4.3.3.7
   L-aspartate 4-semialdehyde + pyruvate -> (2S,4S)-4-hydroxy-2,3,4,5-tetrahydrodipicolinate + H+ + H2O  (system)
   Genes: WP_005675818.1
   Evidence: PMID 20503968
   KEGG R10147, R02292

2. diaminopimelate epimerase, EC 5.1.1.7
   L,L-diaminopimelate <-> meso-diaminopimelate  (system)
   Genes: WP_005675679.1
   Rhea 15396; KEGG R02735

3. diaminopimelate decarboxylase, EC 4.1.1.20
   meso-diaminopimelate + H+ -> CO2 + L-lysine  (system)
   Genes: WP_005678113.1
   Rhea 15102; KEGG R00451

4. aspartate kinase;aspartokinase, EC 2.7.2.4
   ATP + L-aspartate -> ADP + L-aspartyl-4-phosphate  (system)
   Genes: WP_005677099.1 or WP_005678111.1
   Rhea 23779; KEGG R00480

5. aspartate semialdehyde dehydrogenase;aspartate-beta-semialdehyde dehydrogenase;aspartate-semialdehyde dehydrogenase, EC 1.2.1.11
   L-aspartate 4-semialdehyde + NADP+ + phosphate <-> L-aspartyl-4-phosphate + NADPH + H+  (system)
   Genes: WP_005678936.1
   Rhea 24287; KEGG R02291

6. L,L-diaminopimelate aminotransferase, EC 2.6.1.83
   2-oxoglutarate + L,L-diaminopimelate <-> (S)-2,3,4,5-tetrahydrodipicolinate + L-glutamate + H+ + H2O  (system)
   Genes: WP_005675678.1
   Rhea 23991; KEGG R07613